One subsystem of Lactobacillus delbrueckii subsp. lactis strain KCTC 3035 (Tjmoutinho/Lactobacillus), a genome-scale metabolic model of Lactobacillus delbrueckii subsp. lactis: 35 reactions and 34 genes.
The model file names no subsystems; reactions are grouped by the subsystem or pathway that their identifiers have in BiGG, VMH, KEGG or MetaCyc, so a group may be only a fragment of its pathway.

1. ATP:CMP phosphotransferase, EC 2.7.4.14, 2.7.4.25
   ATP + CMP + H+ <=> ADP + CDP  (cytosol)
   Genes: 29397_._16_._peg_._812

2. ATP:dCMP phosphotransferase, EC 2.7.4.14, 2.7.4.25
   ATP + H+ + dCMP <=> ADP + dCDP  (cytosol)
   Genes: 29397_._16_._peg_._812

3. dCMP aminohydrolase, EC 3.5.4.12
   H2O + H+ + dCMP => NH3 + dUMP  (cytosol)
   Genes: 29397_._16_._peg_._1277

4. ATP:deoxyuridine 5'-phosphotransferase, EC 2.7.1.21
   ATP + Deoxyuridine <=> ADP + H+ + dUMP  (cytosol)
   Genes: 29397_._16_._peg_._950

5. dCTP aminohydrolase (dUMP-forming), EC 3.5.4.30
   2 H2O + dCTP <=> PPi + NH3 + H+ + dUMP  (cytosol)
   Genes: 29397_._16_._peg_._462

6. ATP:dUMP phosphotransferase, EC 2.7.4.4, 2.7.4.9
   ATP + H+ + dUMP <=> ADP + dUDP  (cytosol)
   Genes: 29397_._16_._peg_._328

7. 5,10-Methylenetetrahydrofolate:dUMP C-methyltransferase, EC 2.1.1.45
   5-10-Methylenetetrahydrofolate + dUMP => dTMP + Dihydrofolate  (cytosol)
   Genes: 29397_._16_._peg_._861

8. ATP:thymidine 5'-phosphotransferase, EC 2.7.1.21
   ATP + Thymidine <=> ADP + H+ + dTMP  (cytosol)
   Genes: 29397_._16_._peg_._950

9. ATP:dTMP phosphotransferase, EC 2.7.4.12, 2.7.4.13, 2.7.4.9
   ATP + H+ + dTMP <=> ADP + dTDP  (cytosol)
   Genes: 29397_._16_._peg_._129

10. Orotidine-5'-phosphate:diphosphate phospho-alpha-D-ribosyl-transferase, EC 2.4.2.10
   PRPP + Orotate => PPi + H+ + Orotidylic acid  (cytosol)
   Genes: 29397_._16_._peg_._201 or 29397_._16_._peg_._301

11. orotidine-5'-phosphate carboxy-lyase (UMP-forming), EC 4.1.1.23
   H+ + Orotidylic acid => CO2 + UMP  (cytosol)
   Genes: 29397_._16_._peg_._202

12. GTP:uridine 5'-phosphotransferase, EC 2.7.1.48
   GTP + Uridine <=> GDP + H+ + UMP  (cytosol)
   Genes: 29397_._16_._peg_._1112 or 29397_._16_._peg_._1113

13. ATP:UMP phosphotransferase, EC 2.7.4.14, 2.7.4.22, 2.7.4.4
   ATP + H+ + UMP <=> ADP + UDP  (cytosol)
   Genes: 29397_._16_._peg_._1202 or 29397_._16_._peg_._328

14. ATP:uridine 5'-phosphotransferase, EC 2.7.1.48
   ATP + Uridine <=> ADP + H+ + UMP  (cytosol)
   Genes: 29397_._16_._peg_._1112 or 29397_._16_._peg_._1113

15. ITP:uridine 5'-phosphotransferase, EC 2.7.1.48
   ITP + Uridine <=> H+ + IDP + UMP  (cytosol)
   Genes: 29397_._16_._peg_._1112 or 29397_._16_._peg_._1113

16. ITP:cytidine 5'-phosphotransferase, EC 2.7.1.48
   ITP + Cytidine <=> CMP + H+ + IDP  (cytosol)
   Genes: 29397_._16_._peg_._812

17. (S)-Dihydroorotate amidohydrolase, EC 3.5.2.3
   H2O + S-Dihydroorotate <=> H+ + N-Carbamoyl-L-aspartate  (cytosol)
   Genes: 29397_._16_._peg_._664

18. GTP:cytidine 5'-phosphotransferase, EC 2.7.1.-, 2.7.1.48
   GTP + Cytidine <=> GDP + CMP + H+  (cytosol)
   Genes: 29397_._16_._peg_._1112 or 29397_._16_._peg_._1113

19. 2',3'-Cyclic CMP 3'-nucleotidohydrolase, EC 3.1.4.16
   H2O + 2',3'-Cyclic CMP => H+ + 3'-CMP  (cytosol)
   Genes: 29397_._16_._peg_._836

20. 2',3'-Cyclic UMP 3'-nucleotidohydrolase, EC 3.1.4.16
   H2O + 2',3'-Cyclic UMP => H+ + 3'-UMP  (cytosol)
   Genes: 29397_._16_._peg_._836

21. UTP:L-glutamine amido-ligase (ADP-forming), EC 6.3.4.2
   H2O + ATP + L-Glutamine + UTP => ADP + Phosphate + L-Glutamate + CTP + 2 H+  (cytosol)
   Genes: 29397_._16_._peg_._1262 or 29397_._16_._peg_._798

22. 2'-Deoxyuridine 5'-triphosphate:oxydized-thioredoxin 2'-oxidoreductase, EC 1.17.4.2
   CTP + trdrd => H2O + dCTP + trdox  (cytosol)
   Genes: 29397_._16_._peg_._1379

23. NADPH:oxidized-thioredoxin oxidoreductase, EC 1.6.4.5, 1.8.1.9
   NADPH + H+ + trdox <=> NADP + trdrd  (cytosol)
   Genes: 29397_._16_._peg_._1025 or 29397_._16_._peg_._173

24. 2'-Deoxyuridine 5'-triphosphate:oxydized-thioredoxin 2'-oxidoreductase, EC 1.17.4.2
   UTP + trdrd => H2O + dUTP + trdox  (cytosol)
   Genes: 29397_._16_._peg_._1379

25. dUTP nucleotidohydrolase, EC 3.6.1.19, 3.6.1.23
   H2O + dUTP => PPi + 2 H+ + dUMP  (cytosol)
   Genes: 29397_._16_._peg_._42 or 29397_._16_._peg_._1051

26. UTP:ammonia ligase(ADP-forming), EC 6.3.4.2
   ATP + NH3 + UTP <=> ADP + Phosphate + CTP + 2 H+  (cytosol)
   Genes: 29397_._16_._peg_._1262 or 29397_._16_._peg_._798

27. hydrogen-carbonate:L-glutamine amido-ligase (ADP-forming, carbamate-phosphorylating), EC 6.3.5.5
   H2O + 2 ATP + L-Glutamine + H2CO3 => 2 ADP + Phosphate + L-Glutamate + 2 H+ + Carbamoylphosphate  (cytosol)
   Genes: (29397_._16_._peg_._593 or 29397_._16_._peg_._679) and (29397_._16_._peg_._594 or 29397_._16_._peg_._678)

28. Carbamoyl-phosphate:L-aspartate carbamoyltransferase, EC 2.1.3.2
   L-Aspartate + Carbamoylphosphate => Phosphate + H+ + N-Carbamoyl-L-aspartate  (cytosol)
   Genes: 29397_._16_._peg_._665

29. ATP:cytidine 5'-phosphotransferase, EC 2.7.1.-, 2.7.1.213, 2.7.1.48
   ATP + Cytidine <=> ADP + CMP + H+  (cytosol)
   Genes: 29397_._16_._peg_._1112 or 29397_._16_._peg_._1113

30. UTP:cytidine 5'-phosphotransferase, EC 2.7.1.48
   UTP + Cytidine <=> UDP + CMP + H+  (cytosol)
   Genes: 29397_._16_._peg_._1112 or 29397_._16_._peg_._1113

31. Deoxycytidine aminohydrolase, EC 3.5.4.14, 3.5.4.5
   H2O + H+ + Deoxycytidine => NH3 + Deoxyuridine  (cytosol)
   Genes: 29397_._16_._peg_._462 or 29397_._16_._peg_._320

32. Cytidine aminohydrolase, EC 3.5.4.5
   H2O + H+ + Cytidine => NH3 + Uridine  (cytosol)
   Genes: 29397_._16_._peg_._462 or 29397_._16_._peg_._320

33. Uridine:phosphate alpha-D-ribosyltransferase, EC 2.4.2.2, 2.4.2.3
   Phosphate + Uridine <=> Uracil + Ribose 1-phosphate  (cytosol)
   Genes: 29397_._16_._peg_._1302

34. uracil hydro-lyase (adding D-ribose 5-phosphate;pseudouridine-5'-phosphate-forming), EC 3.2.-.-, 4.2.1.70
   Uracil + ribose-5-phosphate => H2O + Pseudouridine 5'-phosphate  (cytosol)
   Genes: 29397_._16_._peg_._680 and 29397_._16_._peg_._815 and 29397_._16_._peg_._924

35. UMP:diphosphate phospho-alpha-D-ribosyltransferase, EC 2.4.2.9
   Uracil + PRPP => PPi + H+ + UMP  (cytosol)
   Genes: 29397_._16_._peg_._122 and 29397_._16_._peg_._946

Subsystem: Pyrimidine metabolism